Cardiolipin Biosynthesis CL(18:2(9Z,12Z)/22:6(4Z,7Z,10Z,13Z,16Z,19Z)/22:5(4Z,7Z,10Z,13Z,16Z)/18:4(6Z,9Z,12Z,15Z)) (SMP0218831)

Organism: Homo sapiens
Category: Metabolite Pathway / Metabolic

Summary:
Cardiolipin (CL) is an important component of the inner mitochondrial membrane where it constitutes about 20% of the total lipid composition. It is essential for the optimal function of numerous enzymes that are involved in mitochondrial energy metabolism (Wikipedia). Cardiolipin biosynthesis occurs mainly in the mitochondria, but there also exists an alternative synthesis route for CDP-diacylglycerol that takes place in the endoplasmic reticulum. This second route may supplement this pathway. All membrane-localized enzymes are coloured dark green in the image. First, dihydroxyacetone phosphate (or glycerone phosphate) from glycolysis is used by the cytosolic enzyme glycerol-3-phosphate dehydrogenase [NAD(+)] to synthesize sn-glycerol 3-phosphate. Second, the mitochondrial outer membrane enzyme glycerol-3-phosphate acyltransferase esterifies an acyl-group to the sn-1 position of sn-glycerol 3-phosphate to form 1-acyl-sn-glycerol 3-phosphate (lysophosphatidic acid or LPA). Third, the enzyme 1-acyl-sn-glycerol-3-phosphate acyltransferase converts LPA into phosphatidic acid (PA or 1,2-diacyl-sn-glycerol 3-phosphate) by esterifying an acyl-group to the sn-2 position of the glycerol backbone. PA is then transferred to the inner mitochondrial membrane to continue cardiolipin synthesis. Fourth, magnesium-dependent phosphatidate cytidylyltransferase catalyzes the conversion of PA into CDP-diacylglycerol. Fifth, CDP-diacylglycerol--glycerol-3-phosphate 3-phosphatidyltransferase synthesizes phosphatidylglycerophosphate (PGP). Sixth, phosphatidylglycerophosphatase and protein-tyrosine phosphatase dephosphorylates PGP to form phosphatidylglycerol (PG). Last, cardiolipin synthase catalyzes the synthesis of cardiolipin by transferring a phosphatidyl group from a second CDP-diacylglycerol to PG. It requires a divalent metal cation cofactor.

References:
PMID 16678169, PMID 21173190, PMID 22409430, PMID 16460752, PMID 24549054, PMID 7772607, PMID 14702039, PMID 17974005